SRR9275272.asm1 (Gibbons-Lab/2021_microbiome_course_data): Cofactor and Prosthetic Group Biosynthesis
Organism: an organism or community that the file does not name
117 reactions and 102 genes.
The model file names no subsystems; reactions are grouped by the subsystem or pathway that their identifiers have in BiGG, VMH, KEGG or MetaCyc, so a group may be only a fragment of its pathway.

- Chorismate + L-Glutamine -> 4-amino-4-deoxychorismate + L-Glutamate in the cytosol. 4-amino-4-deoxychorismate synthase (EC 2.6.1.85), encoded by k141_46_61 or k141_46_62 or k141_82_47 or (k141_46_61 and k141_46_62). Rhea 11672, 11673; KEGG R01716; MetaNetX MNXR95440.
- 4-amino-4-deoxychorismate -> 4-Aminobenzoate + H+ + Pyruvate in the cytosol. 4-aminobenzoate synthase (EC 4.1.3.38), encoded by k141_46_61 or k141_82_47. Rhea 16201, 16202; KEGG R05553; MetaNetX MNXR95436.
- 4-Aminobenzoate + 6-hydroxymethyl-dihydropterin pyrophosphate -> Dihydropteroate + Diphosphate in the cytosol. Dihydropteroate synthase (EC 2.5.1.15), encoded by k141_20_50. Rhea 19949, 19950; KEGG R03067; MetaNetX MNXR140085.
- ATP + Dihydropteroate + L-Glutamate -> ADP + 7,8-Dihydrofolate + H+ + Phosphate in the cytosol. Dihydrofolate synthase (EC 6.3.2.12, 6.3.2.17), encoded by k141_75_119. Rhea 23584, 23585; KEGG R02237; MetaNetX MNXR140043.
- 7,8-Dihydrofolate + H+ + NADPH <-> NADP+ + 5,6,7,8-Tetrahydrofolate in the cytosol. Dihydrofolate reductase (EC 1.5.1.3), encoded by k141_20_50 or k141_54_95 or k141_54_96 or k141_7_21. Rhea 15009, 15010; KEGG R00939; MetaNetX MNXR97401.
- Glyceraldehyde 3-phosphate + H+ + Pyruvate -> CO2 + 1-deoxy-D-xylulose 5-phosphate in the cytosol. 1-deoxy-D-xylulose 5-phosphate synthase (EC 2.2.1.7), encoded by k141_61_34 or k141_82_118. Rhea 12605, 12606; KEGG R05636; MetaNetX MNXR97831.
- 1-deoxy-D-xylulose 5-phosphate + H+ + NADPH -> 2-C-methyl-D-erythritol 4-phosphate + NADP+ in the cytosol. 1-deoxy-D-xylulose reductoisomerase (EC 1.1.1.267), encoded by k141_54_145. Rhea 13717, 13718; KEGG R05688; MetaNetX MNXR97830.
- 2-C-methyl-D-erythritol 4-phosphate + CTP + H+ -> 4-(cytidine 5'-diphospho)-2-C-methyl-D-erythritol + Diphosphate in the cytosol. 2-C-methyl-D-erythritol 4-phosphate cytidylyltransferase (EC 2.7.7.60), encoded by k141_52_42 or k141_52_94. Rhea 13429, 13430; KEGG R05633; MetaNetX MNXR96807.
- 4-(cytidine 5'-diphospho)-2-C-methyl-D-erythritol + ATP -> 2-phospho-4-(cytidine 5'-diphospho)-2-C-methyl-D-erythritol + ADP + H+ in the cytosol. 4-(cytidine 5'-diphospho)-2-C-methyl-D-erythritol kinase (EC 2.7.1.148), encoded by k141_46_150. Rhea 18437, 18438; KEGG R05634; MetaNetX MNXR96558.
- 2-phospho-4-(cytidine 5'-diphospho)-2-C-methyl-D-erythritol -> 2-C-methyl-D-erythritol 2,4-cyclodiphosphate + CMP in the cytosol. 2-C-methyl-D-erythritol 2,4-cyclodiphosphate synthase (EC 4.6.1.12), encoded by k141_52_42. Rhea 23864, 23865; KEGG R05637; MetaNetX MNXR101424.
- 2-C-methyl-D-erythritol 2,4-cyclodiphosphate + NADH -> 1-hydroxy-2-methyl-2-(E)-butenyl 4-diphosphate + H2O + NAD+ in the cytosol. 2C-methyl-D-erythritol 2,4 cyclodiphosphate dehydratase, encoded by k141_85_178. MetaNetX MNXR101448.
- 1-hydroxy-2-methyl-2-(E)-butenyl 4-diphosphate + H+ + NADH -> Dimethylallyl diphosphate + H2O + NAD+ in the cytosol. 1-hydroxy-2-methyl-2-(E)-butenyl 4-diphosphate reductase (dmpp) (EC 1.17.1.2), encoded by k141_54_215 or k141_54_81. MetaNetX MNXR97524.
- Dimethylallyl diphosphate + Isopentenyl diphosphate -> Geranyl diphosphate + Diphosphate in the cytosol. Dimethylallyltranstransferase (EC 2.5.1.1), encoded by k141_54_84 or k141_72_219. Rhea 22408, 22409; KEGG R01658; MetaNetX MNXR97512.
- Geranyl diphosphate + Isopentenyl diphosphate -> Farnesyl diphosphate + Diphosphate in the cytosol. Geranyltranstransferase (EC 2.5.1.10), encoded by k141_20_16 or k141_54_84 or k141_72_219. Rhea 19361, 19362; KEGG R02003; MetaNetX MNXR99634.
- Farnesyl diphosphate + 5 Isopentenyl diphosphate -> All-trans-Octaprenyl diphosphate + 5 Diphosphate in the cytosol. Octaprenyl pyrophosphate synthase (EC 2.5.1.90), encoded by k141_72_219. Rhea 27798, 27799; KEGG R09248; MetaNetX MNXR102153.
- 1,4-Dihydroxy-2-naphthoate + H+ + All-trans-Octaprenyl diphosphate -> 2-Demethylmenaquinol 8 + CO2 + Diphosphate in the cytosol. 1,4-dihydroxy-2-naphthoate octaprenyltransferase (EC 2.5.1.74), encoded by k141_54_120 or k141_82_180. Rhea 30099, 30100; MetaNetX MNXR97408.
- 2-Demethylmenaquinol 8 + S-Adenosyl-L-methionine -> S-Adenosyl-L-homocysteine + H+ + Menaquinol 8 in the cytosol. S-adenosylmethione:2-demthylmenaquinole methyltransferase (menaquinone 8) (EC 2.1.1.163), encoded by k141_82_218. Rhea 30063, 30064; MetaNetX MNXR95819.
- Farnesyl diphosphate + 8 Isopentenyl diphosphate + H+ -> 8 Diphosphate + Undecaprenyl diphosphate in the cytosol. Undecaprenyl diphosphate synthase (EC 2.5.1.31), encoded by k141_20_16 or (k141_20_16 and k141_72_219). MetaNetX MNXR105043.
- 1-hydroxy-2-methyl-2-(E)-butenyl 4-diphosphate + H+ + NADH -> H2O + Isopentenyl diphosphate + NAD+ in the cytosol. 1-hydroxy-2-methyl-2-(E)-butenyl 4-diphosphate reductase (ipdp) (EC 1.17.1.2), encoded by k141_54_215. MetaNetX MNXR100874.
- 1-deoxy-D-xylulose 5-phosphate + NAD+ + O-Phospho-4-hydroxy-L-threonine -> CO2 + 2 H2O + H+ + NADH + Pyridoxine 5'-phosphate + Phosphate in the cytosol. Pyridoxine 5'-phosphate synthase, encoded by k141_54_247 or (k141_52_89 and k141_54_247). MetaNetX MNXR102439.
- O2 + Pyridoxine 5'-phosphate -> Hydrogen peroxide + Pyridoxal 5'-phosphate in the cytosol. Pyridoxine 5'-phosphate oxidase (EC 1.4.3.5), encoded by k141_6_44. Rhea 15149, 15150; KEGG R00278; MetaNetX MNXR102438.
- D-Alanine + Pyridoxal 5'-phosphate -> Pyridoxamine 5'-phosphate + Pyruvate in the cytosol. D-alanine transaminase, encoded by k141_15_34. Rhea 28562, 28563; KEGG R01147; MetaNetX MNXR95697.
- H2O + O2 + Pyridoxamine 5'-phosphate -> Hydrogen peroxide + Ammonium + Pyridoxal 5'-phosphate in the cytosol. Pyridoxamine 5'-phosphate oxidase (EC 1.4.3.5), encoded by k141_6_44. Rhea 15817, 15818; KEGG R00277; MetaNetX MNXR103355.
- L-Alanine + Pyridoxal 5'-phosphate -> Pyridoxamine 5'-phosphate + Pyruvate in the cytosol. Alanine transaminase, encoded by k141_15_34. Rhea 30023, 30024; MetaNetX MNXR95699.
- H2O + Pyridoxal 5'-phosphate -> Phosphate + Pyridoxal in the cytosol. Pyridoxal 5-phosphate phosphatase (EC 3.1.3.74), encoded by k141_82_179. Rhea 20533, 20534; KEGG R00173; MetaNetX MNXR103368.
- Glyceraldehyde 3-phosphate + L-Glutamine + D-Ribulose 5-phosphate <-> L-Glutamate + 3 H2O + H+ + Phosphate + Pyridoxal 5'-phosphate in the cytosol. Pyridoxal 5-phosphate synthase (EC 4.3.3.6), no gene assigned. KEGG R07456; MetaNetX MNXR103369.
- ATP + L-Glutamate + TRNA (Glu) -> AMP + L-Glutamyl-tRNA(Glu) + Diphosphate in the cytosol. Glutamyl-tRNA synthetase (EC 6.1.1.17, 6.1.1.24), encoded by k141_65_4 or k141_75_86. KEGG R05578; MetaNetX MNXR100295.
- L-Glutamyl-tRNA(Glu) + H+ + NADPH -> L-Glutamate 1-semialdehyde + NADP+ + TRNA (Glu) in the cytosol. Glutamyl-tRNA reductase (EC 1.2.1.70), no gene assigned. KEGG R04109; MetaNetX MNXR100294.
- L-Glutamate 1-semialdehyde + H2O + NADP+ -> L-Glutamate + 2 H+ + NADPH in the cytosol. GSEALD, no gene assigned.
- L-Glutamate + 2-Oxo-3-hydroxy-4-phosphobutanoate <-> 2-Oxoglutarate + O-Phospho-4-hydroxy-L-threonine in the cytosol. O-Phospho-4-hydroxy-L-threonine:2-oxoglutarate aminotransferase (EC 2.6.1.52), encoded by k141_6_69. Rhea 16573, 16574; KEGG R05085; MetaNetX MNXR102169.
- 2-Oxoglutarate + H+ + Isochorismate -> 2-succinyl-5-enolpyruvyl-6-hydroxy-3-cyclohexene-1-carboxylate + CO2 in the cytosol. 2-succinyl-5-enolpyruvyl-6-hydroxy-3-cyclohexene-1-carboxylate synthase (EC 2.2.1.9), encoded by k141_4_76. Rhea 25593, 25594; KEGG R08165; MetaNetX MNXR104329.
- 2-succinyl-5-enolpyruvyl-6-hydroxy-3-cyclohexene-1-carboxylate -> 2-Succinyl-6-hydroxy-2,4-cyclohexadiene-1-carboxylate + Pyruvate in the cytosol. 2-succinyl-6-hydroxy-2,4-cyclohexadiene 1-carboxylate synthase (EC 4.2.99.20), encoded by k141_4_76. Rhea 25597, 25598; KEGG R08166; MetaNetX MNXR111742.
- 2-Succinyl-6-hydroxy-2,4-cyclohexadiene-1-carboxylate -> H2O + O-Succinylbenzoate in the cytosol. O-succinylbenzoate-CoA synthase (EC 4.2.1.113), no gene assigned. Rhea 10196, 10197; KEGG R04031; MetaNetX MNXR108605.
- ATP + CoA + O-Succinylbenzoate -> AMP + Diphosphate + O-Succinylbenzoyl-CoA in the cytosol. O-succinylbenzoate-CoA ligase (EC 6.2.1.26), encoded by k141_4_67 or k141_85_106. Rhea 17009, 17010; KEGG R04030; MetaNetX MNXR104612.
- H+ + O-Succinylbenzoyl-CoA -> 1,4-dihydroxy-2-napthoyl-CoA + H2O in the cytosol. 1,4-dihydroxy-2-napthoyl-CoA synthase, no gene assigned. MetaNetX MNXR97412.
- 1,4-dihydroxy-2-napthoyl-CoA + H2O -> CoA + 1,4-Dihydroxy-2-naphthoate + H+ in the cytosol. 1,4-dihydroxy-2-napthoyl-CoA thioesterase, encoded by k141_12_84. MetaNetX MNXR97413.
- H2O + O-Phospho-4-hydroxy-L-threonine -> 4-Hydroxy-L-threonine + Phosphate in the cytosol. 4-Hydroxy-L-threonine synthase (EC 4.2.3.1), encoded by k141_7_74. Rhea 30659, 30660; KEGG R05086; MetaNetX MNXR95024.
- 4-Hydroxy-L-threonine + ATP -> ADP + H+ + O-Phospho-4-hydroxy-L-threonine in the cytosol. 4-Hydroxy-L-threonine kinase (EC 2.7.1), no gene assigned. Rhea 28787, 28788; MetaNetX MNXR95023.
- H2O + Pyridoxine 5'-phosphate -> Phosphate + Pyridoxine in the cytosol. Pyridoxine 5-phosphate phosphatase (EC 3.1.3.74), encoded by k141_82_179. Rhea 25112, 25113; KEGG R01911; MetaNetX MNXR102440.
- ATP + Pyridoxine -> ADP + H+ + Pyridoxine 5'-phosphate in the cytosol. Pyridoxine kinase (EC 2.7.1.35), encoded by k141_61_184. Rhea 25108, 25109; KEGG R01909; MetaNetX MNXR103362.
- ATP + L-Cysteine + 1-deoxy-D-xylulose 5-phosphate + L-Tyrosine -> 4-Hydroxy-benzyl alcohol + 4-Methyl-5-(2-phosphoethyl)-thiazole + L-Alanine + AMP + CO2 + H2O + H+ + Diphosphate in the cytosol. Thiazole phosphate synthesis, encoded by k141_56_45 or k141_67_82 or k141_67_85 or k141_72_57 or (k141_67_82 and k141_67_85) or (k141_67_85 and k141_72_57) or (k141_67_82 and k141_67_84 and k141_67_85) or (k141_67_80 and k141_67_82 and k141_67_84 and k141_67_85). MetaNetX MNXR104858.
- 2-Methyl-4-amino-5-hydroxymethylpyrimidine diphosphate + 4-Methyl-5-(2-phosphoethyl)-thiazole + H+ -> Diphosphate + Thiamin monophosphate in the cytosol. Thiamine-phosphate diphosphorylase (EC 2.5.1.3), encoded by k141_67_81 or k141_67_87. Rhea 22328, 22329; KEGG R03223; MetaNetX MNXR104908.
- ATP + Thiamin monophosphate -> ADP + Thiamine diphosphate in the cytosol. Thiamine-phosphate kinase (EC 2.7.4.16), encoded by k141_57_4. Rhea 15913, 15914; KEGG R00617; MetaNetX MNXR104907.
- H2O + Thiamine diphosphate -> H+ + Phosphate + Thiamin monophosphate in the cytosol. Thiamin pyrophosphatase (EC 3.6.1.-, 3.6.1.15), encoded by k141_72_273. Rhea 27998, 27999; KEGG R00615; MetaNetX MNXR104756.
- L-Alanine + H+ + Pimeloyl-CoA <-> 8-Amino-7-oxononanoate + CO2 + CoA in the cytosol. 8-amino-7-oxononanoate synthase (EC 2.3.1.47), encoded by k141_46_207 or k141_75_12. Rhea 20712, 20713; KEGG R03210; MetaNetX MNXR95854.
- 8-Amino-7-oxononanoate + S-Adenosyl-L-methionine <-> S-Adenosyl-4-methylthio-2-oxobutanoate + 7,8-Diaminononanoate in the cytosol. Adenosylmethionine-8-amino-7-oxononanoate transaminase (EC 2.6.1.62), encoded by k141_75_11. Rhea 16861, 16862; KEGG R03231; MetaNetX MNXR95806.
- ATP + CO2 + 7,8-Diaminononanoate -> ADP + Dethiobiotin + 3 H+ + Phosphate in the cytosol. Dethiobiotin synthase (EC 6.3.3.3), encoded by k141_75_15. Rhea 15805, 15806; KEGG R03182; MetaNetX MNXR97180.
- L-Cysteine + Dethiobiotin <-> L-Alanine + Biotin + 2 H+ in the cytosol. Biotin synthase (ala-L producing), encoded by k141_75_11. MetaNetX MNXR96341.
- Dethiobiotin + 2 Sulfur <-> Biotin + Hydrogen sulfide in the cytosol. Biotin synthase (EC 2.8.1.6), encoded by k141_56_46 or k141_75_11. MetaNetX MNXR138148.
- S-Adenosyl-L-methionine + Dethiobiotin + Sulfur -> Biotin + 5'-Deoxyadenosine + H+ + L-Methionine in the cytosol. Biotin synthase (EC 2.8.1.6), encoded by k141_75_11. MetaNetX MNXR138149.
- 5'-Deoxyadenosine + H2O -> 5'-deoxyribose + Adenine in the cytosol. 5'-deoxyadenosine nuclosidase, no gene assigned. Rhea 29859, 29860; MetaNetX MNXR95069.
- 2 S-Adenosyl-L-methionine + Dethiobiotin + Sulfur -> Biotin + 2 5'-Deoxyadenosine + 2 L-Methionine in the cytosol. DTBTST, encoded by k141_75_11.
- Adenosyl cobinamide + ATP -> Adenosyl cobinamide phosphate + ADP + H+ in the cytosol. Adenosyl cobinamide kinase (EC 2.7.1.156), encoded by k141_68_104. KEGG R05221; MetaNetX MNXR95465.
- 2-Demethylmenaquinone 8 + S-Adenosyl-L-methionine -> S-Adenosyl-L-homocysteine + H+ + Menaquinone 8 in the cytosol. S-adenosylmethione:2-demethylmenaquinone methyltransferase, encoded by k141_82_218. MetaNetX MNXR95823.
- L-Aspartate + Menaquinone 8 -> H+ + Iminoaspartate + Menaquinol 8 in the cytosol. L-aspartate oxidase, encoded by k141_72_287. Rhea 29191, 29192; MetaNetX MNXR96092.
- Dihydroxyacetone phosphate + Iminoaspartate -> 2 H2O + Phosphate + Quinolinate in the cytosol. Quinolinate synthase (EC 2.5.1.72), encoded by k141_72_274. Rhea 25888, 25889; KEGG R04292; MetaNetX MNXR103400.
- 2 H+ + 5-Phospho-alpha-D-ribose 1-diphosphate + Quinolinate -> CO2 + Nicotinate D-ribonucleotide + Diphosphate in the cytosol. Nicotinate-nucleotide diphosphorylase (carboxylating) (EC 2.4.2.19), encoded by k141_75_65. Rhea 12733, 12734; KEGG R03348; MetaNetX MNXR101980.
- 5-amino-1-(5-phospho-D-ribosyl)imidazole + H2O + NAD+ -> 4-Amino-2-methyl-5-phosphomethylpyrimidine + 2 Formate + 3 H+ + NADH in the cytosol. 4-amino-2-methyl-5-phosphomethylpyrimidine synthetase, encoded by k141_67_83. MetaNetX MNXR142626.
- 4-Amino-2-methyl-5-phosphomethylpyrimidine + ATP -> 2-Methyl-4-amino-5-hydroxymethylpyrimidine diphosphate + ADP in the cytosol. Phosphomethylpyrimidine kinase (EC 2.7.4.7), encoded by k141_61_184 or k141_67_87. MetaNetX MNXR143305.
- L-Aspartate + H+ -> Beta-Alanine + CO2 in the cytosol. Aspartate 1-decarboxylase (EC 4.1.1.11, 4.1.1.15), encoded by k141_45_38 or k141_75_54. Rhea 19497, 19498; KEGG R00489; MetaNetX MNXR96077.
- Beta-Alanine + ATP + (R)-Pantoate -> AMP + H+ + (R)-Pantothenate + Diphosphate in the cytosol. Pantothenate synthase (EC 6.3.2.1), encoded by k141_45_37. Rhea 10912, 10913; KEGG R02473; MetaNetX MNXR102345.
- L-Aspartate + Ubiquinone-8 -> H+ + Iminoaspartate + Ubiquinol-8 in the cytosol. L-aspartate oxidase, encoded by k141_72_287. Rhea 28683, 28684; MetaNetX MNXR96091.
- L-Aspartate + Fumarate -> H+ + Iminoaspartate + Succinate in the cytosol. L-aspartate oxidase (EC 1.5.99), encoded by k141_72_287. Rhea 30043, 30044; MetaNetX MNXR96093.
- L-Aspartate + O2 -> Hydrogen peroxide + H+ + Iminoaspartate in the cytosol. L-aspartate oxidase (EC 1.4.3.16), encoded by k141_72_287. Rhea 25876, 25877; KEGG R00481; MetaNetX MNXR96094.
- ATP + CoA + Pimelate -> AMP + Pimeloyl-CoA + Diphosphate in the cytosol. 6-carboxyhexanoate-CoA ligase (EC 6.2.1.14), no gene assigned. Rhea 14781, 14782; KEGG R03209; MetaNetX MNXR96667.
- D-Ribulose 5-phosphate -> 3,4-dihydroxy-2-butanone 4-phosphate + Formate in the cytosol. 3,4-Dihydroxy-2-butanone-4-phosphate synthase (EC 4.1.99.12), encoded by k141_80_90 or k141_85_288. KEGG R07281; MetaNetX MNXR97178.
- 4-(1-D-Ribitylamino)-5-aminouracil + 3,4-dihydroxy-2-butanone 4-phosphate -> 6,7-Dimethyl-8-(1-D-ribityl)lumazine + 2 H2O + Phosphate in the cytosol. Riboflavin synthase (EC 2.5.1.78, 2.5.1.9), encoded by k141_45_13 or k141_75_80 or (k141_45_13 and k141_75_80). KEGG R04457; MetaNetX MNXR97501.
- 2 6,7-Dimethyl-8-(1-D-ribityl)lumazine -> 4-(1-D-Ribitylamino)-5-aminouracil + Riboflavin C17H20N4O6 in the cytosol. Riboflavin synthase (EC 2.5.1.9), encoded by k141_45_13 or k141_75_80 or (k141_45_13 and k141_75_80). Rhea 20772, 20773; KEGG R00066; MetaNetX MNXR103430.
- ATP + Riboflavin C17H20N4O6 -> ADP + FMN C17H19N4O9P + H+ in the cytosol. Riboflavin kinase (EC 2.7.1.26), encoded by k141_85_191. Rhea 14357, 14358; KEGG R00549; MetaNetX MNXR103429.
- ATP + FMN C17H19N4O9P + H+ -> FAD + Diphosphate in the cytosol. FMN adenylyltransferase (EC 2.7.7.2), encoded by k141_85_191. Rhea 17237, 17238; KEGG R00161; MetaNetX MNXR95501.
- FMN C17H19N4O9P + H+ + NADPH -> Reduced FMN + NADP+ in the cytosol. FMN reductase (EC 1.5.1.-, 1.5.1.38, 1.5.1.39), encoded by k141_75_36. Rhea 21624, 21625; KEGG R05706; MetaNetX MNXR99597.
- 2,3-dihydroxybenzoylserine + H2O -> 2,3-Dihydroxybenzoate + L-Serine in the cytosol. 2 3 dihydroxybenzoylserine hydrolase, no gene assigned. MetaNetX MNXR97370.
- 2,3-Dihydro-2,3-dihydroxybenzoate + NAD+ <-> 2,3-Dihydroxybenzoate + H+ + NADH in the cytosol. 2,3-dihydro-2,3-dihydroxybenzoate dehydrogenase (EC 1.3.1.28), encoded by k141_7_21. Rhea 23824, 23825; KEGG R01505; MetaNetX MNXR97368.
- 2,3-Dihydroxybenzoate + ATP + H+ -> (2,3-Dihydroxybenzoyl)adenylate + Diphosphate in the cytosol. 2,3-dihydroxybenzoate adenylate synthase (EC 2.7.7.58), encoded by k141_4_67. Rhea 20229, 20230; KEGG R01504; MetaNetX MNXR97369.
- 3 (2,3-Dihydroxybenzoyl)adenylate + 3 L-seryl-AMP -> 6 AMP + Enterochelin + 10 H+ in the cytosol. Enterochelin synthase, no gene assigned. Rhea 28566, 28567; MetaNetX MNXR97933.
- ATP + H+ + L-Serine <-> Diphosphate + L-seryl-AMP in the cytosol. (L-seryl)adenylate synthase, encoded by k141_85_119. Rhea 28570, 28571; MetaNetX MNXR104332.
- ATP + 1-deoxy-D-xylulose -> ADP + 1-deoxy-D-xylulose 5-phosphate + H+ in the cytosol. 1-Deoxy-D-xylulose kinase (EC 2.7.1), encoded by k141_67_76. Rhea 27990, 27991; MetaNetX MNXR97832.
- D-Erythrose 4-phosphate + H2O + NAD+ <-> 4-Phospho-D-erythronate + 2 H+ + NADH in the cytosol. Erythrose 4-phosphate dehydrogenase (EC 1.2.1.72), encoded by k141_45_23. Rhea 12056, 12057; KEGG R01825; MetaNetX MNXR97842.
- 4-Phospho-D-erythronate + NAD+ <-> H+ + NADH + 2-Oxo-3-hydroxy-4-phosphobutanoate in the cytosol. Erythronate 4-phosphate (4per) dehydrogenase (EC 1.1.1.290), encoded by k141_72_122 or k141_75_182. Rhea 18829, 18830; KEGG R04210; MetaNetX MNXR102495.
- ATP + GDP -> AMP + H+ + Guanosine 3',5'-bis(diphosphate) in the cytosol. GDP diphosphokinase (EC 2.7.6.5), encoded by k141_46_146 or k141_82_73. Rhea 28098, 28099; MetaNetX MNXR100088.
- H2O + Guanosine 3',5'-bis(diphosphate) -> GDP + Diphosphate in the cytosol. Guanosine-3',5'-bis(diphosphate) 3'-diphosphatase (EC 3.1.7.2), encoded by k141_54_221 or k141_82_73. Rhea 14253, 14254; KEGG R00336; MetaNetX MNXR103109.
- Oxidized glutathione + H+ + NADPH <-> 2 Reduced glutathione + NADP+ in the cytosol. Glutathione oxidoreductase (EC 1.8.1.7), encoded by k141_25_84 or k141_75_70. Rhea 11740, 11741; KEGG R00115; MetaNetX MNXR100098.
- GTP + H2O -> 2-Amino-4-hydroxy-6-(erythro-1,2,3-trihydroxypropyl)dihydropteridine triphosphate + Formate + H+ in the cytosol. GTP cyclohydrolase I (EC 3.5.4.16), encoded by k141_52_101. Rhea 17473, 17474; KEGG R00424; MetaNetX MNXR100453.
- 2-Amino-4-hydroxy-6-(erythro-1,2,3-trihydroxypropyl)dihydropteridine triphosphate + H2O -> Dihydroneopterin monophosphate + H+ + Diphosphate in the cytosol. Dihydroneopterin triphosphate pyrophosphatase (EC 3.6.1.67), encoded by k141_52_13 or k141_82_19 or k141_85_152. Rhea 25302, 25303; KEGG R04638; MetaNetX MNXR97680.
- Dihydroneopterin monophosphate + H2O -> Dihydroneopterin + Phosphate in the cytosol. Dihydroneopterin monophosphate dephosphorylase (EC 3.6.1.-), encoded by k141_52_119 or k141_52_13 or k141_82_19 or k141_85_152. Rhea 25306, 25307; KEGG R04621; MetaNetX MNXR126238.
- Dihydroneopterin <-> 6-hydroxymethyl dihydropterin + Glycolaldehyde in the cytosol. Dihydroneopterin aldolase reversible (EC 4.1.2.25), encoded by k141_61_160. Rhea 10540, 10541; KEGG R03504; MetaNetX MNXR125603.
- 6-hydroxymethyl dihydropterin + ATP -> 6-hydroxymethyl-dihydropterin pyrophosphate + AMP + H+ in the cytosol. 6-hydroxymethyl-dihydropterin pyrophosphokinase (EC 2.7.6.3), no gene assigned. Rhea 11412, 11413; KEGG R03503; MetaNetX MNXR100694.
- GTP + 3 H2O -> 2,5-Diamino-6-(ribosylamino)-4-(3H)-pyrimidinone 5'-phosphate + Formate + 2 H+ + Diphosphate in the cytosol. GTP cyclohydrolase II (25drapp) (EC 3.5.4.25), encoded by k141_80_90. Rhea 23704, 23705; KEGG R00425; MetaNetX MNXR100455.
- 2,5-Diamino-6-(ribosylamino)-4-(3H)-pyrimidinone 5'-phosphate + H2O + H+ -> 5-Amino-6-(5'-phosphoribosylamino)uracil + Ammonium in the cytosol. Diaminohydroxyphosphoribosylaminopryrimidine deaminase (25drapp) (EC 3.5.4.26), encoded by k141_20_14. Rhea 21868, 21869; KEGG R03459; MetaNetX MNXR97435.
- 5-Amino-6-(5'-phosphoribosylamino)uracil + H+ + NADPH -> 5-Amino-6-(5'-phosphoribitylamino)uracil + NADP+ in the cytosol. 5-amino-6-(5-phosphoribosylamino)uracil reductase (EC 1.1.1.193), encoded by k141_20_14. Rhea 17845, 17846; KEGG R03458; MetaNetX MNXR95898.
- 5-Amino-6-(5'-phosphoribitylamino)uracil + H2O -> 4-(1-D-Ribitylamino)-5-aminouracil + Phosphate in the cytosol. Pyrimidine phosphatase (EC 3.1.3.-, 3.1.3.104), encoded by k141_75_146 or (k141_45_13 and k141_75_80). Rhea 25197, 25198; KEGG R07280; MetaNetX MNXR96145.
- ATP + GTP -> AMP + Guanosine 3'-diphosphate 5'-triphosphate + H+ in the cytosol. GTP diphosphokinase (EC 2.7.6.5), encoded by k141_46_146 or k141_82_73. Rhea 22088, 22089; KEGG R00429; MetaNetX MNXR100457.
- Guanosine 3'-diphosphate 5'-triphosphate + H2O -> GTP + Diphosphate in the cytosol. Guanosine 3'-diphosphate 5'-triphosphate 3'-diphosphatase (EC 3.1.7.2), encoded by k141_54_221 or k141_82_73. Rhea 33055, 33056; MetaNetX MNXR100094.
- 4-Methyl-5-(2-hydroxyethyl)-thiazole + ATP -> 4-Methyl-5-(2-phosphoethyl)-thiazole + ADP + H+ in the cytosol. Hydroxyethylthiazole kinase (EC 2.7.1.50), encoded by k141_52_93 or k141_56_45 or k141_67_81. Rhea 24212, 24213; KEGG R04448; MetaNetX MNXR100611.
- 4-Amino-5-hydroxymethyl-2-methylpyrimidine + ATP -> 4-Amino-2-methyl-5-phosphomethylpyrimidine + ADP + H+ in the cytosol. Hydroxymethylpyrimidine kinase (ATP) (EC 2.7.1.49), encoded by k141_67_87. MetaNetX MNXR143164.
- Chorismate <-> Isochorismate in the cytosol. Isochorismate synthase (EC 5.4.4.2), no gene assigned. Rhea 18985, 18986; KEGG R01717; MetaNetX MNXR100784.
- H2O + Isochorismate -> 2,3-Dihydro-2,3-dihydroxybenzoate + Pyruvate in the cytosol. Isochorismatase (EC 3.3.2.1), no gene assigned. Rhea 11112, 11113; KEGG R03037; MetaNetX MNXR100785.
- ATP + L-Threonine -> ADP + H+ + L-Threonine O-3-phosphate in the cytosol. L threonine kinase (EC 2.7.1.177), encoded by k141_52_141 or k141_52_144. Rhea 33707, 33708; KEGG R06531; MetaNetX MNXR101251.
- H+ + L-Threonine O-3-phosphate -> D-1-Aminopropan-2-ol O-phosphate + CO2 in the cytosol. L threonine phosphate decarboxylase (EC 4.1.1.81), encoded by k141_68_97 or k141_72_118. Rhea 11492, 11493; KEGG R06530; MetaNetX MNXR104843.
- 3-Methyl-2-oxobutanoate + H2O + 5,10-Methylenetetrahydrofolate -> 2-Dehydropantoate + 5,6,7,8-Tetrahydrofolate in the cytosol. 3-methyl-2-oxobutanoate hydroxymethyltransferase (EC 2.1.2.11), encoded by k141_46_143. Rhea 11824, 11825; KEGG R01226; MetaNetX MNXR101702.
- 2-Dehydropantoate + H+ + NADPH -> NADP+ + (R)-Pantoate in the cytosol. 2-dehydropantoate 2-reductase (EC 1.1.1.169), encoded by k141_54_72. Rhea 16233, 16234; KEGG R02472; MetaNetX MNXR97779.
- H2O + NAD+ -> AMP + 2 H+ + NMN in the cytosol. NAD diphosphatase (EC 3.6.1.22, 3.6.1.9), encoded by k141_46_180 or k141_75_48 or k141_85_152. Rhea 11800, 11801; KEGG R00103; MetaNetX MNXR101861.
- ATP + H+ + NMN -> NAD+ + Diphosphate in the cytosol. Nicotinamide-nucleotide adenylyltransferase (EC 2.7.7.1, 2.7.7.18), encoded by k141_54_154 or k141_85_152. Rhea 21360, 21361; KEGG R00137; MetaNetX MNXR95841.
- H2O + NMN -> Ammonium + Nicotinate D-ribonucleotide in the cytosol. Nicotinamide-nucleotide amidase (EC 3.5.1.42), encoded by k141_46_154. Rhea 12400, 12401; KEGG R02322; MetaNetX MNXR101969.
- ATP + NAD+ -> ADP + H+ + NADP+ in the cytosol. NAD kinase (EC 2.7.1.23), encoded by k141_52_88. Rhea 18629, 18630; KEGG R00104; MetaNetX MNXR101882.
- H2O + NAD+ -> ADPribose + H+ + Nicotinamide in the cytosol. NAD nucleosidase (EC 3.2.2.5, 3.2.2.6, 3.5.1.-), no gene assigned. Rhea 16301, 16302; KEGG R00102; MetaNetX MNXR101888.
- ATP + Deamino-NAD+ + Ammonium -> AMP + H+ + NAD+ + Diphosphate in the cytosol. NAD synthase (nh3) (EC 6.3.1.5, 6.3.5.1), encoded by k141_61_367. Rhea 21188, 21189; KEGG R00189; MetaNetX MNXR101897.
- ATP + H2O + Nicotinate + 5-Phospho-alpha-D-ribose 1-diphosphate -> ADP + Nicotinate D-ribonucleotide + Phosphate + Diphosphate in the cytosol. Nicotinic acid mononucleotide pyrophosphorylase (EC 6.3.4.21), encoded by k141_68_91. Rhea 36163, 36164; KEGG R01724; MetaNetX MNXR101909.
- D-4'-Phosphopantothenate + CTP + L-Cysteine -> N-((R)-4-Phosphopantothenoyl)-L-cysteine + CMP + H+ + Diphosphate in the cytosol. Phosphopantothenate-cysteine ligase (EC 6.3.2.5), encoded by k141_75_124. Rhea 19397, 19398; KEGG R04231; MetaNetX MNXR103119.
- N-((R)-4-Phosphopantothenoyl)-L-cysteine + H+ -> CO2 + Pantetheine 4'-phosphate in the cytosol. Phosphopantothenoylcysteine decarboxylase (EC 4.1.1.36), encoded by k141_75_124. Rhea 16793, 16794; KEGG R03269; MetaNetX MNXR103098.
- ATP + H+ + Pantetheine 4'-phosphate -> Dephospho-CoA + Diphosphate in the cytosol. Pantetheine-phosphate adenylyltransferase (EC 2.7.7.3), encoded by k141_85_38. Rhea 19801, 19802; KEGG R03035; MetaNetX MNXR95892.
- ATP + Dephospho-CoA -> ADP + CoA + H+ in the cytosol. Dephospho-CoA kinase (EC 2.7.1.24), encoded by k141_12_126. Rhea 18245, 18246; KEGG R00130; MetaNetX MNXR97762.
- ATP + Pyridoxamine -> ADP + H+ + Pyridoxamine 5'-phosphate in the cytosol. Pyridoxamine kinase (EC 2.7.1.35), encoded by k141_61_184. Rhea 25104, 25105; KEGG R02493; MetaNetX MNXR103357.
- ATP + N Ribosylnicotinamide -> ADP + H+ + NMN in the cytosol. Ribosylnicotinamide kinase (EC 2.7.1.22), no gene assigned. Rhea 14017, 14018; KEGG R02324; MetaNetX MNXR104069.
- S-Adenosyl-L-methionine + NADPH + L-Tyrosine -> P-Cresol + 5'-Deoxyadenosine + Dehydroglycine + H+ + L-Methionine + NADP+ in the cytosol. Tyrosine lyase (EC 4.1.99.19), encoded by k141_67_82. Rhea 26361, 26362; MetaNetX MNXR104993.
- 2 [4Fe-4S] iron-sulfur cluster + Hydrogen peroxide + 2 H+ -> 2 [3Fe-4S] damaged iron-sulfur cluster + 2 Iron (Fe3+) + 2 H2O in the cytosol. Iron-sulfur cluster damage (peroxide, spontaneous), spontaneous (no gene). MetaNetX MNXR99585.
- [3Fe-4S] damaged iron-sulfur cluster + Fe2+ -> [4Fe-4S] iron-sulfur cluster in the cytosol. Iron-sulfur cluster repair, encoded by k141_72_5. MetaNetX MNXR99587.

Genes: k141_7_74, k141_46_61, k141_82_47, k141_46_62, k141_68_104, k141_15_34, k141_75_11, k141_82_218, k141_67_83, k141_46_207, k141_75_12, k141_20_14, k141_45_38, k141_75_54, k141_72_287, k141_56_46, k141_46_150, k141_80_90, k141_85_288, k141_75_15, k141_7_21, k141_4_67, k141_20_50, k141_54_95, k141_54_96, k141_75_119, k141_54_120, k141_82_180, k141_12_84, k141_61_160, k141_54_84, k141_72_219, k141_54_215, k141_54_81, k141_52_119, k141_52_13, k141_82_19, k141_85_152, k141_12_126, k141_54_72, k141_54_145, k141_61_34, k141_82_118, k141_67_76, k141_45_23, k141_72_5, k141_85_191, k141_75_36, k141_46_146, k141_82_73, k141_54_221, k141_65_4, k141_75_86, k141_20_16, k141_25_84, k141_75_70, k141_52_101, k141_52_93, k141_56_45, k141_67_81, k141_67_87, k141_52_141, k141_52_144, k141_85_178, k141_52_42, k141_52_94, k141_46_143, k141_46_180, k141_75_48, k141_52_88, k141_61_367, k141_68_91, k141_54_154, k141_46_154, k141_75_65, k141_6_69, k141_45_37, k141_6_44, k141_54_247, k141_52_89, k141_82_179, k141_72_122, k141_75_182, k141_75_146, k141_45_13, k141_75_80, k141_61_184, k141_75_124, k141_85_38, k141_72_274, k141_4_76, k141_85_119, k141_85_106, k141_72_273, k141_68_97, k141_72_118, k141_67_82, k141_67_85, k141_72_57, k141_67_84, k141_67_80, k141_57_4